# Cardiolipin Biosynthesis CL(18:0/20:5(5Z,8Z,11Z,14Z,17Z)/22:6(4Z,7Z,10Z,13Z,16Z,19Z)/16:1(9Z)) (SMP0213303)

Organism: Homo sapiens
Category: Metabolite Pathway / Metabolic

## Description
Cardiolipin (CL) is an important component of the inner mitochondrial membrane where it constitutes about 20% of the total lipid composition. It is essential for the optimal function of numerous enzymes that are involved in mitochondrial energy metabolism (Wikipedia). Cardiolipin biosynthesis occurs mainly in the mitochondria, but there also exists an alternative synthesis route for CDP-diacylglycerol that takes place in the endoplasmic reticulum. This second route may supplement this pathway. All membrane-localized enzymes are coloured dark green in the image. First, dihydroxyacetone phosphate (or glycerone phosphate) from glycolysis is used by the cytosolic enzyme glycerol-3-phosphate dehydrogenase [NAD(+)] to synthesize sn-glycerol 3-phosphate. Second, the mitochondrial outer membrane enzyme glycerol-3-phosphate acyltransferase esterifies an acyl-group to the sn-1 position of sn-glycerol 3-phosphate to form 1-acyl-sn-glycerol 3-phosphate (lysophosphatidic acid or LPA). Third, the enzyme 1-acyl-sn-glycerol-3-phosphate acyltransferase converts LPA into phosphatidic acid (PA or 1,2-diacyl-sn-glycerol 3-phosphate) by esterifying an acyl-group to the sn-2 position of the glycerol backbone. PA is then transferred to the inner mitochondrial membrane to continue cardiolipin synthesis. Fourth, magnesium-dependent phosphatidate cytidylyltransferase catalyzes the conversion of PA into CDP-diacylglycerol. Fifth, CDP-diacylglycerol--glycerol-3-phosphate 3-phosphatidyltransferase synthesizes phosphatidylglycerophosphate (PGP). Sixth, phosphatidylglycerophosphatase and protein-tyrosine phosphatase dephosphorylates PGP to form phosphatidylglycerol (PG). Last, cardiolipin synthase catalyzes the synthesis of cardiolipin by transferring a phosphatidyl group from a second CDP-diacylglycerol to PG. It requires a divalent metal cation cofactor.

## Proteins
Glycerol-3-phosphate dehydrogenase [NAD(+)], cytoplasmic (GPD1, P21695); 1-Acyl-sn-glycerol-3-phosphate acyltransferase epsilon (AGPAT5, Q9NUQ2); Phosphatidate cytidylyltransferase 2 (CDS2, O95674); CDP-diacylglycerol--glycerol-3-phosphate 3-phosphatidyltransferase, mitochondrial (PGS1, Q32NB8); Phosphatidylglycerophosphatase and protein-tyrosine phosphatase 1 (PTPMT1, Q8WUK0); Cardiolipin synthase (CRLS1, Q9UJA2); Glycerol-3-phosphate acyltransferase

## Genes in the diagram
GPAM

## Metabolites
CDP-DG(18:0/20:5(5Z,8Z,11Z,14Z,17Z)); CDP-DG(22:6(4Z,7Z,10Z,13Z,16Z,19Z)/16:1(9Z)); Coenzyme A; Cytidine monophosphate; Cytidine triphosphate; Dihydroxyacetone phosphate; Eicosapentaenoyl-CoA; Glycerol 3-phosphate; Heptadecanoyl-CoA; Hydrogen Ion; LysoPA(18:0/0:0); NAD; NADH; PA(18:0/20:5(5Z,8Z,11Z,14Z,17Z)); PG(16:0/16:0); PGP(18:0/20:5(5Z,8Z,11Z,14Z,17Z)); Phosphate; Pyrophosphate; Water

## Reactions among these elements
1. Dihydroxyacetone phosphate + NADH => Glycerol 3-phosphate + NAD; catalyst: Glycerol-3-phosphate dehydrogenase [NAD(+)], cytoplasmic (GPD1)
2. CDP-DG(18:0/20:5(5Z,8Z,11Z,14Z,17Z)) + Glycerol 3-phosphate => PGP(18:0/20:5(5Z,8Z,11Z,14Z,17Z)) + Cytidine monophosphate; catalyst: CDP-diacylglycerol--glycerol-3-phosphate 3-phosphatidyltransferase, mitochondrial
3. LysoPA(18:0/0:0) + Eicosapentaenoyl-CoA => Coenzyme A + PA(18:0/20:5(5Z,8Z,11Z,14Z,17Z)); catalyst: 1-Acyl-sn-glycerol-3-phosphate acyltransferase epsilon

## References
PMID 16678169, PMID 21173190, PMID 22409430, PMID 16460752, PMID 24549054, PMID 7772607, PMID 14702039, PMID 17974005